One subsystem of 742723.0 (lanl/friendlyNets), a genome-scale metabolic model of Lachnospiraceae bacterium 2_1_46FAA: 9 reactions and 3 genes.
The model file names no subsystems; reactions are grouped by the subsystem or pathway that their identifiers have in BiGG, VMH, KEGG or MetaCyc, so a group may be only a fragment of its pathway.

1. rxn41452_c0, EC 2.1.1.197
   S-Adenosyl-L-methionine + Malonyl-acyl-carrierprotein- → S-Adenosyl-homocysteine + Malonyl-acp-methyl-ester  (cytosol)

2. 3-oxo-glutaryl-[acp] methyl ester synthase
   Malonyl-acp-methyl-ester + Malonyl-acyl-carrierprotein- ⇌ CO2 + ACP + 3-Ketoglutaryl-ACP-methyl-ester  (cytosol)
   Genes: EGG82253.1

3. 3-oxo-glutaryl-[acp] methyl ester reductase, EC 1.1.1.100
   3-Ketoglutaryl-ACP-methyl-ester + NADPH + H+ ⇌ 3-Hydroxyglutaryl-ACP-methyl-ester + NADP  (cytosol)
   Genes: EGG82254.1

4. RXN-11477, EC 4.2.1.59
   3-Hydroxyglutaryl-ACP-methyl-ester → Enoylglutaryl-ACP-methyl-esters + H2O  (cytosol)
   Genes: EGG82251.1

5. RXN-11478, EC 1.3.1.10
   NADPH + H+ + Enoylglutaryl-ACP-methyl-esters → Glutaryl-ACP-methyl-esters + NADP  (cytosol)

6. RXN-11479, EC 2.3.1.41
   Malonyl-acyl-carrierprotein- + Glutaryl-ACP-methyl-esters → CO2 + ACP + 3-Ketopimeloyl-ACP-methyl-esters  (cytosol)

7. 3-oxo-pimeloyl-[acp] methyl ester reductase, EC 1.1.1.100
   3-Ketopimeloyl-ACP-methyl-esters + NADPH + H+ ⇌ NADP + 3-hydroxypimeloyl-ACP-methyl-esters  (cytosol)
   Genes: EGG82254.1

8. RXN-11481, EC 4.2.1.59
   3-hydroxypimeloyl-ACP-methyl-esters → Enoylpimeloyl-ACP-methyl-esters + H2O  (cytosol)
   Genes: EGG82251.1

9. RXN-11482, EC 1.3.1.10
   NADPH + H+ + Enoylpimeloyl-ACP-methyl-esters → NADP + O-[S-(6-methoxycarbonylhexanoyl)pantetheine-4'-phosphoryl]-L-serine(1-) residue  (cytosol)

Genes: EGG82254.1, EGG82251.1, EGG82253.1

Subsystem: biotin biosynthesis I